One subsystem of Path2Models BMID000000142480, a genome-scale metabolic model of Ruminococcus bromii L2-63: 21 reactions and 15 genes.
The model assigns no subsystems; reactions are grouped by the KEGG pathway of their KEGG reaction, so a group may be only a fragment of its pathway. Arrows are two-way because the pipeline did not curate directions.

1. 2-(Nomega-L-arginino)succinate arginine-lyase (fumarate-forming), EC 4.3.2.1
   L-argininium(1+) + fumarate(2-) <-> (N(omega)-L-arginino)succinate(1-)  (intracellular)
   Genes: RBR_06740

2. L-Citrulline:L-aspartate ligase (AMP-forming), EC 6.3.4.5
   H(+) + diphosphate(3-) + AMP + (N(omega)-L-arginino)succinate(1-) <-> L-citrulline zwitterion + ATP + L-aspartate(1-)  (intracellular)
   Genes: RBR_06750

3. Carbamoyl-phosphate:L-ornithine carbamoyltransferase, EC 2.1.3.3
   H(+) + L-citrulline zwitterion + phosphate <-> L-ornithinium(1+) + carbamoyl phosphate(2-)  (intracellular)
   Genes: RBR_06680

4. N2-Acetyl-L-ornithine:L-glutamate N-acetyltransferase, EC 2.3.1.35
   L-ornithinium(1+) + N-acetyl-L-glutamate(2-) <-> N(2)-acetyl-L-ornithine zwitterion + L-glutamate  (intracellular)
   Genes: RBR_06720

5. N2-Acetyl-L-ornithine amidohydrolase, EC 3.5.1.14, 3.5.1.16
   H2O + N(2)-acetyl-L-ornithine zwitterion <-> L-ornithinium(1+) + acetate  (intracellular)
   Genes: RBR_06720

6. L-Glutamate:NADP+ oxidoreductase (deaminating), EC 1.4.1.13, 1.4.1.2, 1.4.1.3, 1.4.1.4
   H2O + NADP(+) + L-glutamate <-> H(+) + NH4(+) + 2-oxoglutarate + NADPH  (intracellular)
   Genes: RBR_15700 or RBR_01290 or RBR_04380

7. L-glutamate:NAD+ oxidoreductase (deaminating), EC 1.4.1.2, 1.4.1.3, 1.4.1.4
   H2O + NAD(+) + L-glutamate <-> H(+) + NADH(2-) + NH4(+) + 2-oxoglutarate  (intracellular)
   Genes: RBR_15700 or RBR_01290 or RBR_04380

8. L-Proline:NAD+ 5-oxidoreductase, EC 1.5.1.2, 1.5.99.8
   H(+) + H(+) + NADH(2-) + (S)-1-pyrroline-5-carboxylate <-> L-proline + NAD(+)  (intracellular)
   Genes: RBR_13930

9. trans-4-Hydroxy-L-proline:NAD+ 5-oxidoreductase, EC 1.5.1.12, 1.5.1.2
   H(+) + H(+) + NADH(2-) + 1-pyrroline-3-hydroxy-5-carboxylate <-> NAD(+) + trans-4-hydroxy-L-proline zwitterion  (intracellular)
   Genes: RBR_13930

10. trans-4-Hydroxy-L-proline:NADP+ 5-oxidoreductase, EC 1.5.1.12, 1.5.1.2
   H(+) + H(+) + NADPH + 1-pyrroline-3-hydroxy-5-carboxylate <-> NADP(+) + trans-4-hydroxy-L-proline zwitterion  (intracellular)
   Genes: RBR_13930

11. trans-4-Hydroxy-L-proline:(acceptor) oxidoreductase, EC 1.5.-.-, 1.5.1.12, 1.5.99.8
   H(+) + FADH2 + 1-pyrroline-3-hydroxy-5-carboxylate <-> trans-4-hydroxy-L-proline zwitterion + FAD  (intracellular)
   Genes: RBR_13930

12. N-acetyl-L-glutamate-5-semialdehyde:NADP+ 5-oxidoreductase (phosphrylating), EC 1.2.1.38
   H(+) + N-acetyl-L-gamma-glutamyl phosphate(3-) + NADPH <-> 2-acetamido-5-oxopentanoate + NADP(+) + phosphate  (intracellular)
   Genes: RBR_06730

13. L-Proline:NADP+ 5-oxidoreductase, EC 1.5.1.2
   2 H(+) + (S)-1-pyrroline-5-carboxylate + NADPH <-> L-proline + NADP(+)  (intracellular)
   Genes: RBR_13930

14. L-glutamate-5-semialdehyde:NADP+ 5-oxidoreductase (phosphorylating), EC 1.2.1.41
   H(+) + L-gamma-glutamyl phosphate(2-) + NADPH <-> L-glutamic 5-semialdehyde zwitterion + NADP(+) + phosphate  (intracellular)
   Genes: RBR_08460

15. L-proline:(acceptor) oxidoreductase, EC 1.5.99.8
   H(+) + AH2 + (S)-1-pyrroline-5-carboxylate <-> L-proline + an oxidized electron acceptor  (intracellular)
   Genes: RBR_13930

16. L-Glutamate:ammonia ligase (ADP-forming), EC 6.3.1.2
   H(+) + L-glutamine zwitterion + ADP + phosphate <-> NH4(+) + ATP + L-glutamate  (intracellular)
   Genes: RBR_01310

17. acetyl-CoA:L-glutamate N-acetyltransferase, EC 2.1.4.1, 2.3.1.1
   H(+) + CoA + N-acetyl-L-glutamate(2-) <-> acetyl-CoA(4-) + L-glutamate  (intracellular)
   Genes: RBR_06720

18. ATP:L-glutamate 5-phosphotransferase, EC 2.7.2.11
   ATP + L-glutamate <-> L-gamma-glutamyl phosphate(2-) + ADP  (intracellular)
   Genes: RBR_08470

19. L-Glutamine amidohydrolase, EC 1.4.1.13, 1.4.7.1, 3.5.1.2, 3.5.1.38, 4.3.3.6, 6.3.5.4, 6.3.5.5
   H2O + L-glutamine zwitterion <-> NH4(+) + L-glutamate  (intracellular)
   Genes: RBR_01310

20. ATP:N-acetyl-L-glutamate 5-phosphotransferase, EC 2.7.2.8
   ATP + N-acetyl-L-glutamate(2-) <-> N-acetyl-L-gamma-glutamyl phosphate(3-) + ADP  (intracellular)
   Genes: RBR_06710

21. D-4-Hydroxy-2-oxoglutarate glyoxylate-lyase, EC 4.1.1.3, 4.1.2.14, 4.1.3.16
   pyruvate + glyoxylate <-> D-4-hydroxy-2-oxoglutarate  (intracellular)
   Genes: RBR_10820 or RBR_18610

Subsystem: Arginine and proline metabolism